A KEGG organism pathway
Organism: Streptomyces solicamelliae (Prokaryotes > Bacteria > Actinomycetota > Streptomyces) (part 3 of 3)
Derived from the reference map by orthology, which does not show that the pathway is active here.

[Further reactions]
* 2-Phospho-D-glycerate <=> Phosphoenolpyruvate. 2-Phospho-D-glycerate <=> Phosphoenolpyruvate + H2O (R00658, EC 4.2.1.11). Catalysed by enolase 1/2/3: eno (ABZO31_13090).
* 2-Phospho-D-glycerate <=> 3-Phospho-D-glycerate (R01518, EC 5.4.2.11). Catalysed by 2,3-bisphosphoglycerate-dependent phosphoglycerate mutase: ABZO31_15215.
* Ammonia <=> L-Glutamine. L-Glutamine + H2O <=> L-Glutamate + Ammonia (R00256, EC 3.5.1.2, 6.3.5.5). Catalysed by glutaminase: ABZO31_30780; carbamoyl-phosphate synthase large subunit: carB; carbamoyl-phosphate synthase small subunit: carA; phosphoribosylformylglycinamidine synthase subunit PurQ / glutaminase: purQ (ABZO31_15850).
* L-Proline <=> (S)-1-Pyrroline-5-carboxylate. L-Proline + NAD+ <=> (S)-1-Pyrroline-5-carboxylate + NADH + H+ (R01248, EC 1.5.1.2). Catalysed by pyrroline-5-carboxylate reductase: proC (ABZO31_18765).
* L-Proline <=> (S)-1-Pyrroline-5-carboxylate. L-Proline + NADP+ <=> (S)-1-Pyrroline-5-carboxylate + NADPH + H+ (R01251, EC 1.5.1.2). Catalysed by pyrroline-5-carboxylate reductase: proC.
* L-Proline <=> (S)-1-Pyrroline-5-carboxylate. L-Proline + Quinone <=> (S)-1-Pyrroline-5-carboxylate + Hydroquinone (R01253, EC 1.5.5.2). Catalysed by proline dehydrogenase: ABZO31_23875.
* ATP + Glycerol <=> ADP + sn-Glycerol 3-phosphate (R00847, EC 2.7.1.30). Catalysed by glycerol kinase: glpK (ABZO31_04430), glpK (ABZO31_05805).
* Links sn-Glycerol 3-phosphate and Glycerol. sn-Glycerol 3-phosphate + H2O <=> Glycerol + Orthophosphate (R00841, EC 3.1.3.21). Catalysed by glycerol-1-phosphatase: ABZO31_06585.
* Links D-Glyceraldehyde and D-Glycerate. D-Glyceraldehyde + NAD+ + H2O <=> D-Glycerate + NADH + H+ (R01752, EC 1.2.1.3). Catalysed by aldehyde dehydrogenase (NAD+): ABZO31_02250, ABZO31_06065, ABZO31_09465, ABZO31_18400, ABZO31_20800.
* CDP-diacylglycerol <=> Phosphatidylserine. CDP-diacylglycerol + L-Serine <=> CMP + Phosphatidylserine (R01800, EC 2.7.8.8). Catalysed by CDP-diacylglycerol---serine O-phosphatidyltransferase: pssA (ABZO31_27285).
* Phosphatidylserine <=> Phosphatidylethanolamine. Phosphatidylserine <=> Phosphatidylethanolamine + CO2 (R02055, EC 4.1.1.65). Catalysed by phosphatidylserine decarboxylase: ABZO31_27290.
* Phosphatidate <=> CDP-diacylglycerol. CTP + Phosphatidate <=> Diphosphate + CDP-diacylglycerol (R01799, EC 2.7.7.41). Catalysed by phosphatidate cytidylyltransferase: ABZO31_24405.
* Phosphatidate <=> 1-Acyl-sn-glycerol 3-phosphate. Phosphatidate + CoA <=> 1-Acyl-sn-glycerol 3-phosphate + Acyl-CoA (R02241, EC 2.3.1.51). Catalysed by 1-acyl-sn-glycerol-3-phosphate acyltransferase: ABZO31_03755, ABZO31_05360, ABZO31_06420, ABZO31_08370.
* Links Triacylglycerol and 1,2-Diacyl-sn-glycerol. Triacylglycerol + CoA <=> 1,2-Diacyl-sn-glycerol + Acyl-CoA (R02251, EC 2.3.1.20). Catalysed by wax synthase / diacylglycerol O-acyltransferase: ABZO31_30040.
* ADP <=> ATP. ATP + NDP <=> ADP + Nucleoside triphosphate (R00331, EC 2.7.4.6). Catalysed by nucleoside-diphosphate kinase: ndk (ABZO31_10775).
* L-Ornithine <=> L-Glutamate 5-semialdehyde. L-Ornithine + 2-Oxoglutarate <=> L-Glutamate 5-semialdehyde + L-Glutamate (R00667, EC 2.6.1.13). Catalysed by ornithine--oxo-acid transaminase: rocD (ABZO31_20405), ABZO31_28055.
* L-Glutamate 5-semialdehyde <=> L-Glutamyl 5-phosphate. L-Glutamate 5-semialdehyde + Orthophosphate + NADP+ <=> L-Glutamyl 5-phosphate + NADPH + H+ (R03313, EC 1.2.1.41). Catalysed by glutamate-5-semialdehyde dehydrogenase: ABZO31_10620.
* N-Acetyl-L-glutamate 5-semialdehyde <=> N-Acetyl-L-glutamate 5-phosphate. N-Acetyl-L-glutamate 5-semialdehyde + Orthophosphate + NADP+ <=> N-Acetyl-L-glutamate 5-phosphate + NADPH + H+ (R03443, EC 1.2.1.38). Catalysed by N-acetyl-gamma-glutamyl-phosphate reductase: argC (ABZO31_05425), argC (ABZO31_32050).
* N-Methylputrescine <=> 1-Methylpyrrolinium. N-Methylputrescine + Oxygen + H+ <=> 1-Methylpyrrolinium + Hydrogen peroxide + Ammonia (R04027, EC 1.4.3.21). Catalysed by primary-amine oxidase: ABZO31_26190.
* S-Adenosylmethioninamine + Putrescine <=> Spermidine. S-Adenosylmethioninamine + Putrescine <=> 5'-Methylthioadenosine + Spermidine (R01920, EC 2.5.1.16). Catalysed by spermidine synthase: ABZO31_17815.
* sn-Glycerol 3-phosphate <=> Glycerone phosphate. sn-Glycerol 3-phosphate + NAD+ <=> Glycerone phosphate + NADH + H+ (R00842, EC 1.1.1.94). Catalysed by glycerol-3-phosphate dehydrogenase (NAD(P)+): ABZO31_24135.
* sn-Glycerol 3-phosphate <=> Glycerone phosphate. sn-Glycerol 3-phosphate + NADP+ <=> Glycerone phosphate + NADPH + H+ (R00844, EC 1.1.1.94). Catalysed by glycerol-3-phosphate dehydrogenase (NAD(P)+): ABZO31_24135.
* sn-Glycerol 3-phosphate <=> Glycerone phosphate. sn-Glycerol 3-phosphate + FAD <=> Glycerone phosphate + FADH2 (R00848, EC 1.1.5.3). Catalysed by glycerol-3-phosphate dehydrogenase: ABZO31_02515, ABZO31_05810, ABZO31_20130, ABZO31_33210.
* D-Ribulose 5-phosphate <=> D-Xylulose 5-phosphate (R01529, EC 5.1.3.1). Catalysed by ribulose-phosphate 3-epimerase: rpe (ABZO31_04840).
* 2-Polyprenyl-6-methoxy-1,4-benzoquinone <=> 2-Polyprenyl-3-methyl-6-methoxy-1,4-benzoquinone. 2-Polyprenyl-6-methoxy-1,4-benzoquinone + S-Adenosyl-L-methionine <=> 2-Polyprenyl-3-methyl-6-methoxy-1,4-benzoquinone + S-Adenosyl-L-homocysteine (R08774). Catalysed by demethylmenaquinone methyltransferase / 2-methoxy-6-polyprenyl-1,4-benzoquinol methylase: ABZO31_19155.
* D-Fructose 6-phosphate <=> D-Fructose 1,6-bisphosphate. ATP + D-Fructose 6-phosphate <=> ADP + D-Fructose 1,6-bisphosphate (R00756, EC 2.7.1.11). Catalysed by ATP-dependent phosphofructokinase / diphosphate-dependent phosphofructokinase: ABZO31_03735, ABZO31_08355, ABZO31_23320.
* D-Fructose 1,6-bisphosphate <=> Glycerone phosphate + D-Glyceraldehyde 3-phosphate (R01068, EC 4.1.2.13). Catalysed by fructose-bisphosphate aldolase, class II: ABZO31_15030, fbaA (ABZO31_17835).
* D-Glyceraldehyde 3-phosphate <=> Glycerone phosphate (R01015, EC 5.3.1.1). Catalysed by triosephosphate isomerase (TIM): tpiA (ABZO31_07270).
* D-Glyceraldehyde 3-phosphate <=> 3-Phospho-D-glyceroyl phosphate. D-Glyceraldehyde 3-phosphate + Orthophosphate + NAD+ <=> 3-Phospho-D-glyceroyl phosphate + NADH + H+ (R01061, EC 1.2.1.12). Catalysed by glyceraldehyde 3-phosphate dehydrogenase (phosphorylating): ABZO31_02655, gap (ABZO31_07280).
* D-Glyceraldehyde 3-phosphate + D-Fructose 6-phosphate <=> D-Erythrose 4-phosphate + D-Xylulose 5-phosphate. D-Fructose 6-phosphate + D-Glyceraldehyde 3-phosphate <=> D-Erythrose 4-phosphate + D-Xylulose 5-phosphate (R01067, EC 2.2.1.1). Catalysed by transketolase: tkt (ABZO31_07220), ABZO31_28710.
* D-Glyceraldehyde 3-phosphate + Sedoheptulose 7-phosphate <=> D-Xylulose 5-phosphate + D-Ribose 5-phosphate. Sedoheptulose 7-phosphate + D-Glyceraldehyde 3-phosphate <=> D-Ribose 5-phosphate + D-Xylulose 5-phosphate (R01641, EC 2.2.1.1). Catalysed by transketolase: tkt, ABZO31_28710.
* D-Ribose 5-phosphate <=> 5-Phospho-alpha-D-ribose 1-diphosphate. ATP + D-Ribose 5-phosphate <=> AMP + 5-Phospho-alpha-D-ribose 1-diphosphate (R01049, EC 2.7.6.1). Catalysed by ribose-phosphate pyrophosphokinase: ABZO31_13305.
* D-Ribose 5-phosphate <=> D-Ribulose 5-phosphate (R01056, EC 5.3.1.6). Catalysed by ribose 5-phosphate isomerase B: ABZO31_10860.
* D-Glyceraldehyde 3-phosphate + Sedoheptulose 7-phosphate <=> D-Erythrose 4-phosphate + D-Fructose 6-phosphate. Sedoheptulose 7-phosphate + D-Glyceraldehyde 3-phosphate <=> D-Erythrose 4-phosphate + D-Fructose 6-phosphate (R08575, EC 2.2.1.2). Catalysed by transaldolase: tal (ABZO31_07225).
* D-Fructose 6-phosphate <=> D-Fructose 1,6-bisphosphate. D-Fructose 1,6-bisphosphate + H2O <=> D-Fructose 6-phosphate + Orthophosphate (R00762, EC 3.1.3.11). Catalysed by fructose-1,6-bisphosphatase II: glpX (ABZO31_21635).
* D-Fructose 6-phosphate <=> D-Fructose 1,6-bisphosphate. Diphosphate + D-Fructose 6-phosphate <=> Orthophosphate + D-Fructose 1,6-bisphosphate (R00764, EC 2.7.1.90). Catalysed by ATP-dependent phosphofructokinase / diphosphate-dependent phosphofructokinase: ABZO31_03735, ABZO31_08355, ABZO31_23320.
* NDP-2-amino-4-oxo-2,6-dideoxy-D-galactose <=> NDP-2-amino-2,6-dideoxy-D-galactose (R11433). Catalysed by NDP-hexose 4-ketoreductase: ABZO31_22195, ABZO31_28340.
* 2-Oxoadipate <=> Glutaryl-CoA. 2-Oxoadipate + CoA + NAD+ <=> Glutaryl-CoA + CO2 + NADH + H+ (R01933, EC 1.2.1.-). Catalysed by dihydrolipoyl dehydrogenase: lpdA.
* Glutaryl-CoA <=> Crotonoyl-CoA. Glutaryl-CoA + Electron-transferring flavoprotein <=> Crotonoyl-CoA + Reduced electron-transferring flavoprotein + CO2 (R02488, EC 1.3.8.6). Catalysed by glutaryl-CoA dehydrogenase: ABZO31_02080, ABZO31_06340.
* 1-Deoxypentalenate <=> Pentalenate. 1-Deoxypentalenate + Reduced ferredoxin + Oxygen <=> Pentalenate + Oxidized ferredoxin + H2O (R10158, EC 1.14.15.11). Catalysed by pentalenic acid synthase: ABZO31_31055.
* Indole <=> L-Tryptophan. L-Serine + Indole <=> L-Tryptophan + H2O (R00674, EC 4.2.1.20). Catalysed by tryptophan synthase alpha chain: trpA; tryptophan synthase beta chain: trpB.
* L-Arginine <=> Urea + L-Ornithine. L-Arginine + H2O <=> L-Ornithine + Urea (R00551, EC 3.5.3.1). Catalysed by arginase: ABZO31_31060.
* L-Arginine <=> L-Citrulline. L-Arginine + H2O <=> L-Citrulline + Ammonia (R00552, EC 3.5.3.6). Catalysed by arginine deiminase: ABZO31_25780.
* Agmatine <=> N-Carbamoylputrescine. Agmatine + H2O <=> N-Carbamoylputrescine + Ammonia (R01416, EC 3.5.3.12). Catalysed by agmatine deiminase: ABZO31_23930, ABZO31_31675, ABZO31_31680, ABZO31_31710, ABZO31_31740, ABZO31_31765.
* Propanoyl-CoA <=> (S)-Methylmalonyl-CoA. ATP + Propanoyl-CoA + HCO3- <=> ADP + Orthophosphate + (S)-Methylmalonyl-CoA (R01859, EC 6.4.1.3). Catalysed by acetyl-CoA/propionyl-CoA/long-chain acyl-CoA carboxylase, biotin carboxylase, biotin carboxyl carrier protein: ABZO31_20855; propionyl-CoA/long-chain acyl-CoA carboxylase carboxyl transferase subunit: ABZO31_20900; acyl-CoA carboxylase epsilon subunit: ABZO31_11570, ABZO31_20895.
* Prephenate <=> 3-(4-Hydroxyphenyl)pyruvate. Prephenate + NAD+ <=> 3-(4-Hydroxyphenyl)pyruvate + CO2 + NADH + H+ (R01728, EC 1.3.1.12). Catalysed by prephenate dehydrogenase: ABZO31_06430.
* Demethylphosphinothricin <=> N-Acetyldemethylphosphinothricin. Demethylphosphinothricin + Acetyl-CoA <=> N-Acetyldemethylphosphinothricin + CoA (R08871, EC 2.3.1.183). Catalysed by phosphinothricin acetyltransferase: ABZO31_14335.
* N-Acetylphosphinothricin <=> L-Phosphinothricin. Acetyl-CoA + L-Phosphinothricin <=> CoA + N-Acetylphosphinothricin (R08938, EC 2.3.1.183). Catalysed by phosphinothricin acetyltransferase: ABZO31_14335.
* Isocitrate <=> Oxalosuccinate. Isocitrate + NADP+ <=> Oxalosuccinate + NADPH + H+ (R01899, EC 1.1.1.42). Catalysed by isocitrate dehydrogenase: ABZO31_02635.
* Oxalosuccinate <=> 2-Oxoglutarate. Oxalosuccinate <=> 2-Oxoglutarate + CO2 (R00268, EC 1.1.1.42). Catalysed by isocitrate dehydrogenase: ABZO31_02635.
* (S)-Malate <=> Fumarate. (S)-Malate <=> Fumarate + H2O (R01082, EC 4.2.1.2). Catalysed by fumarate hydratase, class I: ABZO31_21620; fumarate hydratase, class II: ABZO31_21605.
* alpha-D-Glucose 6-phosphate <=> beta-D-Glucose 6-phosphate (R02739, EC 5.3.1.9). Catalysed by glucose-6-phosphate isomerase: pgi (ABZO31_07255).
* beta-D-Glucose 6-phosphate <=> D-Glucono-1,5-lactone 6-phosphate. beta-D-Glucose 6-phosphate + NADP+ <=> D-Glucono-1,5-lactone 6-phosphate + NADPH + H+ (R02736, EC 1.1.1.363, 1.1.1.49). Catalysed by glucose-6-phosphate 1-dehydrogenase: zwf (ABZO31_07230).
* D-Glucono-1,5-lactone 6-phosphate <=> 6-Phospho-D-gluconate. D-Glucono-1,5-lactone 6-phosphate + H2O <=> 6-Phospho-D-gluconate (R02035, EC 3.1.1.31). Catalysed by 6-phosphogluconolactonase: pgl (ABZO31_07240).
* 6-Phospho-D-gluconate <=> D-Ribulose 5-phosphate. 6-Phospho-D-gluconate + NADP+ <=> D-Ribulose 5-phosphate + CO2 + NADPH + H+ (R01528, EC 1.1.1.44). Catalysed by 6-phosphogluconate dehydrogenase: gnd (ABZO31_16695).
* 6-Phospho-D-gluconate <=> D-Ribulose 5-phosphate. 6-Phospho-D-gluconate + NAD+ <=> D-Ribulose 5-phosphate + CO2 + NADH + H+ (R10221, EC 1.1.1.343). Catalysed by 6-phosphogluconate dehydrogenase: gnd.
* beta-D-Glucose 6-phosphate <=> D-Glucono-1,5-lactone 6-phosphate. beta-D-Glucose 6-phosphate + NAD+ <=> D-Glucono-1,5-lactone 6-phosphate + NADH + H+ (R10907, EC 1.1.1.363). Catalysed by glucose-6-phosphate 1-dehydrogenase: zwf.
* alpha-D-Glucose 6-phosphate <=> beta-D-Fructose 6-phosphate (R02740, EC 5.3.1.9). Catalysed by glucose-6-phosphate isomerase: pgi.
* alpha-D-Glucose 6-phosphate <=> D-Fructose 6-phosphate (R13199, EC 5.3.1.9). Catalysed by glucose-6-phosphate isomerase: pgi.
* D-Glucose 6-phosphate <=> D-Glucose. ATP + D-Glucose <=> ADP + D-Glucose 6-phosphate (R00299, EC 2.7.1.2). Catalysed by glucokinase: ABZO31_02935, ABZO31_08390, ABZO31_15015, ABZO31_26980.
* D-Glucono-1,5-lactone <=> D-Gluconic acid. D-Glucono-1,5-lactone + H2O <=> D-Gluconic acid (R01519, EC 3.1.1.17). Catalysed by gluconolactonase: ABZO31_18070.
* D-Gluconic acid <=> 6-Phospho-D-gluconate. ATP + D-Gluconic acid <=> ADP + 6-Phospho-D-gluconate (R01737, EC 2.7.1.12). Catalysed by gluconokinase: ABZO31_05925.
* D-Glucose 6-phosphate <=> D-Fructose 6-phosphate (R00771, EC 5.3.1.9). Catalysed by glucose-6-phosphate isomerase: pgi.
* D-Glucose 6-phosphate <=> 1D-myo-Inositol 3-phosphate (R07324, EC 5.5.1.4). Catalysed by myo-inositol-1-phosphate synthase: ABZO31_16590.
* 1D-myo-Inositol 3-phosphate <=> myo-Inositol. 1D-myo-Inositol 3-phosphate + H2O <=> myo-Inositol + Orthophosphate (R01187, EC 3.1.3.25). Catalysed by myo-inositol-1(or 4)-monophosphatase: ABZO31_25390.
* myo-Inositol <=> 2,4,6/3,5-Pentahydroxycyclohexanone. myo-Inositol + NAD+ <=> 2,4,6/3,5-Pentahydroxycyclohexanone + NADH + H+ (R01183, EC 1.1.1.18). Catalysed by myo-inositol 2-dehydrogenase / D-chiro-inositol 1-dehydrogenase: ABZO31_26955.
* Starch <=> D-Glucose 1-phosphate. Starch + Orthophosphate <=> Amylose + D-Glucose 1-phosphate (R02111, EC 2.4.1.1). Catalysed by glycogen phosphorylase: glgP (ABZO31_23425); 4-alpha-glucanotransferase: malQ (ABZO31_10985).
* Starch <=> Maltose + Dextrin. Starch <=> Dextrin + Maltose (R02112, EC 3.2.1.1). Catalysed by alpha-amylase: ABZO31_08870; maltose alpha-D-glucosyltransferase / alpha-amylase: treS (ABZO31_23415).
* Maltodextrin <=> Maltose. Maltodextrin + H2O <=> Maltose (R11262, EC 3.2.1.1). Catalysed by alpha-amylase: ABZO31_08870; maltose alpha-D-glucosyltransferase / alpha-amylase: treS.
* O-Succinyl-L-homoserine <=> Succinate + L-Cystathionine. O-Succinyl-L-homoserine + L-Cysteine <=> L-Cystathionine + Succinate (R03260, EC 2.5.1.48). Catalysed by cystathionine gamma-synthase: ABZO31_21040.
* Succinate <=> Succinyl-CoA. ATP + Succinate + CoA <=> ADP + Orthophosphate + Succinyl-CoA (R00405, EC 6.2.1.5). Catalysed by succinyl-CoA synthetase alpha subunit: sucD (ABZO31_20300); succinyl-CoA synthetase beta subunit: sucC (ABZO31_20295).
* Succinate <=> Fumarate. Quinone + Succinate <=> Hydroquinone + Fumarate (R02164, EC 1.3.5.1). Catalysed by succinate dehydrogenase flavoprotein subunit: sdhA (ABZO31_20525), ABZO31_21825, ABZO31_30150; succinate dehydrogenase iron-sulfur subunit: ABZO31_20520, ABZO31_21820, ABZO31_30155; succinate dehydrogenase cytochrome b subunit: sdhC (ABZO31_20535), ABZO31_30145; succinate dehydrogenase membrane anchor subunit: ABZO31_20530.
* L-Threonine <=> Glycine. L-Threonine <=> Glycine + Acetaldehyde (R00751, EC 4.1.2.48). Catalysed by threonine aldolase: ABZO31_02980, ABZO31_27030.
* L-Threonine <=> 2-Oxobutanoate. L-Threonine <=> 2-Oxobutanoate + Ammonia (R00996, EC 4.3.1.19). Catalysed by threonine dehydratase: ilvA.
* beta-Citronellol <=> (R)-(+)-Citronellal. beta-Citronellol + NAD+ <=> (R)-(+)-Citronellal + NADH + H+ (R10125, EC 1.1.1.-). Catalysed by citronellol/citronellal dehydrogenase: ABZO31_31500.
* Penicillin <=> 6-Aminopenicillanate. Penicillin + H2O <=> Carboxylate + 6-Aminopenicillanate (R02170, EC 3.5.1.11). Catalysed by penicillin G amidase: ABZO31_06985, ABZO31_13640.
* Penicillin <=> Penicilloic acid. Penicillin + H2O <=> Penicilloic acid (R06363, EC 3.5.2.6). Catalysed by beta-lactamase class A: bla (ABZO31_30525).
* Fe-coproporphyrin III <=> Coproporphyrin III. Fe-coproporphyrin III + 2 H+ <=> Coproporphyrin III + Fe2+ (R11329, EC 4.99.1.9). Catalysed by protoporphyrin/coproporphyrin ferrochelatase: ABZO31_25385.
* Aminofructose 6-phosphate <=> Iminoerythrose 4-phosphate. Aminofructose 6-phosphate + D-Ribose 5-phosphate <=> Iminoerythrose 4-phosphate + Sedoheptulose 7-phosphate (R06590, EC 2.2.1.1). Catalysed by transketolase: tkt, ABZO31_28710.
* Cadaverine <=> 5-Aminopentanal. Cadaverine + H2O + Oxygen <=> 5-Aminopentanal + Ammonia + Hydrogen peroxide (R06740, EC 1.4.3.21). Catalysed by primary-amine oxidase: ABZO31_26190.
* AMP <=> ADP. ATP + AMP <=> 2 ADP (R00127, EC 2.7.4.3). Catalysed by adenylate kinase: ABZO31_19815.
* IMP <=> 1-(5'-Phosphoribosyl)-5-formamido-4-imidazolecarboxamide. IMP + H2O <=> 1-(5'-Phosphoribosyl)-5-formamido-4-imidazolecarboxamide (R01127, EC 3.5.4.10). Catalysed by phosphoribosylaminoimidazolecarboxamide formyltransferase / IMP cyclohydrolase: purH (ABZO31_20325).
* IMP <=> Xanthosine 5'-phosphate. IMP + NAD+ + H2O <=> Xanthosine 5'-phosphate + NADH + H+ (R01130, EC 1.1.1.205). Catalysed by IMP dehydrogenase: guaB (ABZO31_20105), ABZO31_20110.
* Xanthosine 5'-phosphate <=> Xanthine. Xanthosine 5'-phosphate + Diphosphate <=> Xanthine + 5-Phospho-alpha-D-ribose 1-diphosphate (R02142, EC 2.4.2.8). Catalysed by hypoxanthine phosphoribosyltransferase: hpt (ABZO31_18475).
* Xanthosine 5'-phosphate <=> Xanthosine. Xanthosine 5'-phosphate + H2O <=> Xanthosine + Orthophosphate (R02719, EC 3.1.3.5). Catalysed by 5'-nucleotidase: ABZO31_15420; 5'-nucleotidase: ABZO31_12000.
* Xanthosine <=> Xanthine. Xanthosine + Orthophosphate <=> Xanthine + alpha-D-Ribose 1-phosphate (R02297, EC 2.4.2.1). Catalysed by purine-nucleoside phosphorylase: ABZO31_20830.
* L-Asparagine <=> L-Aspartate. L-Asparagine + H2O <=> L-Aspartate + Ammonia (R00485, EC 3.5.1.1). Catalysed by L-asparaginase: ABZO31_07625, ABZO31_32760.
* Sulfate <=> Adenylyl sulfate. ATP + Sulfate <=> Diphosphate + Adenylyl sulfate (R00529, EC 2.7.7.4). Catalysed by sulfate adenylyltransferase subunit 1: ABZO31_09945, ABZO31_26265; sulfate adenylyltransferase subunit 2: cysD (ABZO31_09950), cysD (ABZO31_26270).
* L-Asparagine <=> L-Aspartate. ATP + L-Aspartate + L-Glutamine + H2O <=> AMP + Diphosphate + L-Asparagine + L-Glutamate (R00578, EC 6.3.5.4). Catalysed by asparagine synthase (glutamine-hydrolysing): asnB (ABZO31_11280), asnB (ABZO31_11720).
* Ethanol <=> Acetaldehyde. Ethanol + NAD+ <=> Acetaldehyde + NADH + H+ (R00754, EC 1.1.1.1). Catalysed by S-(hydroxymethyl)glutathione dehydrogenase / alcohol dehydrogenase: ABZO31_06060, ABZO31_09280, ABZO31_28855.
* 5-Phosphoribosylamine <=> 5-Phospho-alpha-D-ribose 1-diphosphate. 5-Phosphoribosylamine + Diphosphate + L-Glutamate <=> L-Glutamine + 5-Phospho-alpha-D-ribose 1-diphosphate + H2O (R01072, EC 2.4.2.14). Catalysed by amidophosphoribosyltransferase: purF (ABZO31_15815).
* L-Leucine <=> 4-Methyl-2-oxopentanoate. L-Leucine + 2-Oxoglutarate <=> 4-Methyl-2-oxopentanoate + L-Glutamate (R01090, EC 2.6.1.42). Catalysed by branched-chain amino acid aminotransferase: ABZO31_03495, ABZO31_05220, ABZO31_23910.
* Butanoyl-CoA <=> Crotonoyl-CoA. Butanoyl-CoA + FAD <=> FADH2 + Crotonoyl-CoA (R01175, EC 1.3.3.6, 1.3.8.7). Catalysed by acyl-CoA oxidase: ABZO31_28375; acyl-CoA dehydrogenase: ABZO31_05980, ABZO31_25565, ABZO31_25825, ABZO31_29530, ABZO31_31035.
* alpha-D-Glucose <=> beta-D-Glucose (R01602, EC 5.1.3.3). Catalysed by aldose 1-epimerase: ABZO31_17825.
* beta-D-Glucose <=> beta-D-Glucose 6-phosphate. ATP + beta-D-Glucose <=> ADP + beta-D-Glucose 6-phosphate (R01600, EC 2.7.1.2). Catalysed by glucokinase: ABZO31_02935, ABZO31_08390, ABZO31_15015, ABZO31_26980.
* beta-D-Glucose <=> beta-D-Glucose 6-phosphate. Polyphosphate + beta-D-Glucose <=> Polyphosphate + beta-D-Glucose 6-phosphate (R02187, EC 2.7.1.63). Catalysed by polyphosphate glucokinase: ppgK (ABZO31_21670).
* Apo-[acyl-carrier protein] <=> Acyl-carrier protein. CoA + Apo-[acyl-carrier protein] <=> Adenosine 3',5'-bisphosphate + Acyl-carrier protein (R01625, EC 2.7.8.7). Catalysed by holo-[acyl-carrier protein] synthase: ABZO31_11740, ABZO31_19935.
* alpha-D-Glucose <=> alpha-D-Glucose 6-phosphate. ATP + alpha-D-Glucose <=> ADP + alpha-D-Glucose 6-phosphate (R01786, EC 2.7.1.2). Catalysed by glucokinase: ABZO31_02935, ABZO31_08390, ABZO31_15015, ABZO31_26980.
* (S)-3-Hydroxybutanoyl-CoA <=> Acetoacetyl-CoA. (S)-3-Hydroxybutanoyl-CoA + NAD+ <=> Acetoacetyl-CoA + NADH + H+ (R01975, EC 1.1.1.35). Catalysed by 3-hydroxyacyl-CoA dehydrogenase / enoyl-CoA hydratase / 3-hydroxybutyryl-CoA epimerase: ABZO31_27855.
* alpha-D-Glucose <=> alpha-D-Glucose 6-phosphate. Polyphosphate + alpha-D-Glucose <=> Polyphosphate + alpha-D-Glucose 6-phosphate (R02189, EC 2.7.1.63). Catalysed by polyphosphate glucokinase: ppgK.
* N-Acetylornithine <=> N-Acetyl-L-glutamate 5-semialdehyde. N-Acetylornithine + 2-Oxoglutarate <=> N-Acetyl-L-glutamate 5-semialdehyde + L-Glutamate (R02283, EC 2.6.1.11). Catalysed by acetylornithine/N-succinyldiaminopimelate aminotransferase: ABZO31_05410, ABZO31_32035.
* Prunasin <=> Mandelonitrile. Prunasin + H2O <=> Mandelonitrile + D-Glucose (R02558, EC 3.2.1.21). Catalysed by beta-glucosidase: ABZO31_04055, ABZO31_09850, ABZO31_23955, ABZO31_25335; beta-glucosidase: ABZO31_00755, ABZO31_02310, ABZO31_32950, ABZO31_33310.
* Long-chain alcohol <=> Wax ester. Long-chain acyl-CoA + Long-chain alcohol <=> CoA + Wax ester (R13459, EC 2.3.1.75). Catalysed by wax synthase / diacylglycerol O-acyltransferase: ABZO31_30040.
* Prunasin <=> Amygdalin. Prunasin + D-Glucose <=> Amygdalin + H2O (R02985, EC 3.2.1.21). Catalysed by beta-glucosidase: ABZO31_04055, ABZO31_09850, ABZO31_23955, ABZO31_25335; beta-glucosidase: ABZO31_00755, ABZO31_02310, ABZO31_32950, ABZO31_33310.
* (S)-3-Hydroxybutanoyl-CoA <=> Crotonoyl-CoA. (S)-3-Hydroxybutanoyl-CoA <=> Crotonoyl-CoA + H2O (R03026, EC 4.2.1.150, 4.2.1.17). Catalysed by enoyl-CoA hydratase: ABZO31_23495; short-chain-enoyl-CoA hydratase: ABZO31_31505; 3-hydroxyacyl-CoA dehydrogenase / enoyl-CoA hydratase / 3-hydroxybutyryl-CoA epimerase: ABZO31_27855.
* (S)-2-Methylbutanoyl-CoA <=> 2-Methylbut-2-enoyl-CoA. (S)-2-Methylbutanoyl-CoA + Acceptor <=> 2-Methylbut-2-enoyl-CoA + Reduced acceptor (R03172, EC 1.3.8.5, 1.3.8.7). Catalysed by acyl-CoA dehydrogenase: ABZO31_05980, ABZO31_25565, ABZO31_25825, ABZO31_29530, ABZO31_31035; short-chain 2-methylacyl-CoA dehydrogenase: ABZO31_11565.
* Links (S)-2-Methylbutanoyl-CoA and CoA. (S)-2-Methylbutanoyl-CoA + Enzyme N6-(dihydrolipoyl)lysine <=> CoA + [Dihydrolipoyllysine-residue (2-methylpropanoyl)transferase] S-(2-methylbutanoyl)dihydrolipoyllysine (R03174, EC 2.3.1.168). Catalysed by 2-oxoisovalerate dehydrogenase E2 component (dihydrolipoyl transacylase): ABZO31_16970, ABZO31_17055.
* 5-Phosphoribosylamine <=> 5'-Phosphoribosylglycinamide. ATP + 5-Phosphoribosylamine + Glycine <=> ADP + Orthophosphate + 5'-Phosphoribosylglycinamide (R04144, EC 6.3.4.13). Catalysed by phosphoribosylamine---glycine ligase: purD (ABZO31_15915).
* 5'-Phosphoribosylglycinamide <=> 5'-Phosphoribosyl-N-formylglycinamide. 10-Formyltetrahydrofolate + 5'-Phosphoribosylglycinamide <=> Tetrahydrofolate + 5'-Phosphoribosyl-N-formylglycinamide (R04325, EC 2.1.2.2). Catalysed by phosphoribosylglycinamide formyltransferase 1: purN (ABZO31_20320).
* 5'-Phosphoribosyl-N-formylglycinamide <=> 2-(Formamido)-N1-(5'-phosphoribosyl)acetamidine. ATP + 5'-Phosphoribosyl-N-formylglycinamide + L-Glutamine + H2O <=> ADP + Orthophosphate + 2-(Formamido)-N1-(5'-phosphoribosyl)acetamidine + L-Glutamate (R04463, EC 6.3.5.3). Catalysed by phosphoribosylformylglycinamidine synthase subunit PurS: purS (ABZO31_15855); phosphoribosylformylglycinamidine synthase subunit PurQ / glutaminase: purQ; phosphoribosylformylglycinamidine synthase subunit PurL: purL (ABZO31_15845).
* 2-(Formamido)-N1-(5'-phosphoribosyl)acetamidine <=> Aminoimidazole ribotide. ATP + 2-(Formamido)-N1-(5'-phosphoribosyl)acetamidine <=> ADP + Orthophosphate + Aminoimidazole ribotide (R04208, EC 6.3.3.1). Catalysed by phosphoribosylformylglycinamidine cyclo-ligase: purM (ABZO31_15810).
* Aminoimidazole ribotide <=> 5-Carboxyamino-1-(5-phospho-D-ribosyl)imidazole. ATP + Aminoimidazole ribotide + HCO3- <=> ADP + Orthophosphate + 5-Carboxyamino-1-(5-phospho-D-ribosyl)imidazole (R07404, EC 6.3.4.18). Catalysed by 5-(carboxyamino)imidazole ribonucleotide synthase: ABZO31_12815.
* 5-Carboxyamino-1-(5-phospho-D-ribosyl)imidazole <=> 1-(5-Phospho-D-ribosyl)-5-amino-4-imidazolecarboxylate (R07405, EC 5.4.99.18). Catalysed by 5-(carboxyamino)imidazole ribonucleotide mutase: purE (ABZO31_12810).
* 1-(5-Phospho-D-ribosyl)-5-amino-4-imidazolecarboxylate <=> 1-(5'-Phosphoribosyl)-5-amino-4-(N-succinocarboxamide)-imidazole. ATP + 1-(5-Phospho-D-ribosyl)-5-amino-4-imidazolecarboxylate + L-Aspartate <=> ADP + Orthophosphate + 1-(5'-Phosphoribosyl)-5-amino-4-(N-succinocarboxamide)-imidazole (R04591, EC 6.3.2.6). Catalysed by phosphoribosylaminoimidazole-succinocarboxamide synthase: ABZO31_15900.
* 1-(5'-Phosphoribosyl)-5-amino-4-(N-succinocarboxamide)-imidazole <=> 1-(5'-Phosphoribosyl)-5-amino-4-imidazolecarboxamide. 1-(5'-Phosphoribosyl)-5-amino-4-(N-succinocarboxamide)-imidazole <=> Fumarate + 1-(5'-Phosphoribosyl)-5-amino-4-imidazolecarboxamide (R04559, EC 4.3.2.2). Catalysed by adenylosuccinate lyase: purB (ABZO31_03905).
* 1-(5'-Phosphoribosyl)-5-amino-4-imidazolecarboxamide <=> 1-(5'-Phosphoribosyl)-5-formamido-4-imidazolecarboxamide. 10-Formyltetrahydrofolate + 1-(5'-Phosphoribosyl)-5-amino-4-imidazolecarboxamide <=> Tetrahydrofolate + 1-(5'-Phosphoribosyl)-5-formamido-4-imidazolecarboxamide (R04560, EC 2.1.2.3). Catalysed by phosphoribosylaminoimidazolecarboxamide formyltransferase / IMP cyclohydrolase: purH.
* (2S,3S)-3-Hydroxy-2-methylbutanoyl-CoA <=> 2-Methylacetoacetyl-CoA. (2S,3S)-3-Hydroxy-2-methylbutanoyl-CoA + NAD+ <=> 2-Methylacetoacetyl-CoA + NADH + H+ (R04203, EC 1.1.1.35). Catalysed by 3-hydroxyacyl-CoA dehydrogenase / enoyl-CoA hydratase / 3-hydroxybutyryl-CoA epimerase: ABZO31_27855.
* (2S,3S)-3-Hydroxy-2-methylbutanoyl-CoA <=> 2-Methylbut-2-enoyl-CoA. (2S,3S)-3-Hydroxy-2-methylbutanoyl-CoA <=> 2-Methylbut-2-enoyl-CoA + H2O (R04204, EC 4.2.1.17). Catalysed by enoyl-CoA hydratase: ABZO31_23495; 3-hydroxyacyl-CoA dehydrogenase / enoyl-CoA hydratase / 3-hydroxybutyryl-CoA epimerase: ABZO31_27855.
* 2-Octaprenyl-6-methoxy-1,4-benzoquinone <=> 2-Octaprenyl-3-methyl-6-methoxy-1,4-benzoquinone. 2-Octaprenyl-6-methoxy-1,4-benzoquinone + S-Adenosyl-L-methionine <=> 2-Octaprenyl-3-methyl-6-methoxy-1,4-benzoquinone + S-Adenosyl-L-homocysteine (R04990). Catalysed by demethylmenaquinone methyltransferase / 2-methoxy-6-polyprenyl-1,4-benzoquinol methylase: ABZO31_19155.
* Tetrangomycin <=> Rabelomycin (R06656). Catalysed by bifunctional oxygenase/reductase: ABZO31_28420.
* Diplopterol <=> Squalene. Squalene + H2O <=> Diplopterol (R07323, EC 4.2.1.129). Catalysed by squalene-hopene/tetraprenyl-beta-curcumene cyclase: shc (ABZO31_28030).
* Butanoyl-CoA <=> Crotonoyl-CoA. Butanoyl-CoA + NADP+ <=> Crotonoyl-CoA + NADPH + H+ (R09738, EC 1.3.1.86). Catalysed by crotonyl-CoA reductase: ccrA (ABZO31_27315).
* dTDP-6-deoxy-beta-L-talose <=> dTDP-L-rhamnose (R10279, EC 5.1.3.25). Catalysed by dTDP-L-rhamnose 4-epimerase: ABZO31_28775.
* Very-long-chain acyl-CoA <=> Very-long-chain alpha-carboxyacyl-CoA. ATP + Very-long-chain acyl-CoA + HCO3- <=> ADP + Orthophosphate + Very-long-chain alpha-carboxyacyl-CoA (R13256, EC 6.4.1.-). Catalysed by acetyl-CoA/propionyl-CoA/long-chain acyl-CoA carboxylase, biotin carboxylase, biotin carboxyl carrier protein: ABZO31_20855; propionyl-CoA/long-chain acyl-CoA carboxylase carboxyl transferase subunit: ABZO31_20900; acyl-CoA carboxylase epsilon subunit: ABZO31_11570, ABZO31_20895.
* Bilirubin <=> Biliverdin. Bilirubin + Oxidised coenzyme F420-(gamma-Glu)n <=> Biliverdin + Reduced coenzyme F420-(gamma-Glu)n (R12481, EC 1.3.98.-). Catalysed by F420H(2)-dependent biliverdin reductase: ABZO31_17770.
* Links Very-long-chain acyl-[acyl-carrier protein] and Very-long-chain trans-2-enoyl-[acyl-carrier protein]. Very-long-chain acyl-[acyl-carrier protein] + NAD+ <=> Very-long-chain trans-2-enoyl-[acyl-carrier protein] + NADH + H+ (R13265, EC 1.3.1.118). Catalysed by meromycolic acid enoyl-[acyl-carrier protein] reductase: fabI.
* UDP-glucose <=> D-Glucose 1-phosphate. UTP + D-Glucose 1-phosphate <=> Diphosphate + UDP-glucose (R00289, EC 2.7.7.9). Catalysed by UTP--glucose-1-phosphate uridylyltransferase: galU (ABZO31_13630).
* D-Fructose <=> D-Fructose 6-phosphate. ATP + D-Fructose <=> ADP + D-Fructose 6-phosphate (R00760, EC 2.7.1.4). Catalysed by fructokinase: ABZO31_07320.
* Sucrose <=> D-Fructose. Sucrose + H2O <=> D-Fructose + D-Glucose (R00801, EC 3.2.1.20). Catalysed by alpha-glucosidase: ABZO31_04400, ABZO31_08880, ABZO31_08900, ABZO31_33855.
* UDP-glucose <=> alpha,alpha'-Trehalose 6-phosphate. UDP-glucose + alpha-D-Glucose 6-phosphate <=> UDP + alpha,alpha'-Trehalose 6-phosphate (R02737, EC 2.4.1.15). Catalysed by trehalose 6-phosphate synthase: ABZO31_14985.
* alpha,alpha'-Trehalose 6-phosphate <=> alpha,alpha-Trehalose. alpha,alpha'-Trehalose 6-phosphate + H2O <=> alpha,alpha-Trehalose + Orthophosphate (R02778, EC 3.1.3.12). Catalysed by trehalose 6-phosphate phosphatase: otsB (ABZO31_14995).
* (S)-3-Methyl-2-oxopentanoic acid + Enzyme N6-(lipoyl)lysine <=> [Dihydrolipoyllysine-residue (2-methylpropanoyl)transferase] S-(2-methylbutanoyl)dihydrolipoyllysine + CO2 (R04225, EC 1.2.4.4). Catalysed by 2-oxoisovalerate dehydrogenase E1 component subunit alpha: pdhA (ABZO31_16960), pdhA (ABZO31_17045); 2-oxoisovalerate dehydrogenase E1 component subunit beta: ABZO31_16965, ABZO31_17050.
* Prephytoene diphosphate <=> all-trans-Phytoene + Diphosphate (R07270, EC 2.5.1.32). Catalysed by 15-cis-phytoene synthase: ABZO31_00945, hpnD.
* Enzyme N6-(dihydrolipoyl)lysine + NAD+ <=> Enzyme N6-(lipoyl)lysine + NADH + H+ (R07618, EC 1.8.1.4). Catalysed by dihydrolipoyl dehydrogenase: lpdA.
* Long-chain acyl-[acyl-carrier protein] + NAD+ <=> Long-chain trans-2-enoyl-[acyl-carrier protein] + NADH + H+ (R13261, EC 1.3.1.118). Catalysed by meromycolic acid enoyl-[acyl-carrier protein] reductase: fabI.

[Other genes on the map]
* ppdK (ABZO31_10220): (GenBank) pyruvate, phosphate dikinase [K01006; EC 2.7.9.1]
* ABZO31_31955: lysine N(6)-hydroxylase/L-ornithine N(5)-oxygenase family protein [K10531; EC 1.14.13.195, 1.14.13.196]
* vioC (ABZO31_03505): (GenBank) arginine beta-hydroxylase, Fe(II)/alpha-ketoglutarate-dependent [K20157; EC 1.14.11.40]

The pathway described above: Biosynthesis of secondary metabolites - Streptomyces solicamelliae
KEGG pathway ssoc01110

[Modules complete in this genome]
* Valine/isoleucine biosynthesis, pyruvate => valine / 2-oxobutanoate => isoleucine (M00019)
* C10-C20 isoprenoid biosynthesis, bacteria (M00364)
* C10-C20 isoprenoid biosynthesis, archaea (M00365)
* Histidine biosynthesis, PRPP => histidine (M00026)
* Pantothenate biosynthesis, valine/L-aspartate => pantothenate (M00119)
* Threonine biosynthesis, aspartate => homoserine => threonine (M00018)
* Heme biosynthesis, plants and bacteria, glutamate => heme (M00121)
* C5 isoprenoid biosynthesis, non-mevalonate pathway (M00096)
* Type II polyketide backbone biosynthesis, acyl-CoA + malonyl-CoA => polyketide (M00778)
* Leucine biosynthesis, 2-oxoisovalerate => 2-oxoisocaproate (M00432)
* Siroheme biosynthesis, glutamyl-tRNA => siroheme (M00846)
* Ornithine-ammonia cycle (M00978)
